JX_bin_40_pep (JianfengLiu1/Biohydrogen_GEMs_iMeta): Pyrimidine metabolism
Organism: an organism or community that the file does not name
5 reactions and 3 genes.
The model file names no subsystems; reactions are grouped by the subsystem or pathway that their identifiers have in BiGG, VMH, KEGG or MetaCyc, so a group may be only a fragment of its pathway.

- DCMP + H2O + H+ => DUMP + Ammonium in the cytosol. DCMP deaminase (EC 3.5.4.12), encoded by JX_bin_40_GM000547.
- DUMP + H+ + 5,10-Methylenetetrahydrofolate + NADPH => DTMP + NADP+ + 5,6,7,8-Tetrahydrofolate in the cytosol. Thymidylate synthase (FAD dependent) (EC 2.1.1.148), no gene assigned.
- H+ + IDP + Phosphoenolpyruvate => ITP + Pyruvate in the cytosol. Pyruvate kinase(5) (EC 2.7.1.40), encoded by JX_bin_40_GM001022.
- CTP + Reduced FMN => DCTP + FMN C17H19N4O9P + H2O in the cytosol. RNTR3_2, encoded by JX_bin_40_GM000210.
- Reduced FMN + UTP => DUTP + FMN C17H19N4O9P + H2O in the cytosol. RNTR4_2, encoded by JX_bin_40_GM000210.

Genes: JX_bin_40_GM000547, JX_bin_40_GM001022, JX_bin_40_GM000210